Reactions with no subsystem in Rhodomicrobium vannielii (strain ATCC 17100 / ATH 3.1.1 / DSM 162 / LMG 4299) (part 4 of 5)
Subsystem of Path2Models BMID000000140294, a genome-scale metabolic model of Rhodomicrobium vannielii (strain ATCC 17100 / ATH 3.1.1 / DSM 162 / LMG 4299). It holds 727 reactions and 467 genes.

- H(+) + NADPH + a 3-oxo-hexanoyl-[acp] <=> an (R)-3-hydroxyhexanoyl-[acp] + NADP(+) in the intracellular. MNXR23864_i (EC 1.1.1.100), no gene assigned.
- H2O + a trans hex-2-enoyl-[acp] <=> an (R)-3-hydroxyhexanoyl-[acp] in the intracellular. MNXR23865_i (EC 4.2.1.59), no gene assigned.
- H(+) + a cis,cis-delta7,25-3-oxo-C44:2-[acp] + NADPH <=> a cis,cis-delta7,25-3-hydroxyC44:2-[acp] + NADP(+) in the intracellular. MNXR64056_i (EC 1.1.1.100), encoded by MetaCyc_GHZT_950_MONOMER.
- H(+) + NADPH + precorrin-6A <=> NADP(+) + precorrin-6B in the intracellular. MNXR32099_i (EC 1.3.1.54), encoded by MetaCyc_GHZT_3707_MONOMER.
- H(+) + NADPH + a 3-oxo-docosapentaenoyl [acp] <=> NADP(+) + 3R-hydroxy-docosapentaenoyl [acp] in the intracellular. MNXR62742_i (EC 1.1.1.100), no gene assigned.
- H(+) + a 3-oxo-cis-Δ9-hexadecenoyl-[acp] + NADPH <=> a 3R-hydroxy cis Δ9-hexadecenoyl-[acp] + NADP(+) in the intracellular. MNXR20969_i (EC 1.1.1.100), no gene assigned.
- a 3R-hydroxy cis Δ9-hexadecenoyl-[acp] <=> a trans-Δ3-cis-Δ9-hexadecenoyl-[acp] + H2O in the intracellular. MNXR20970_i (EC 4.2.1.59), no gene assigned.
- H(+) + a trans-Δ3-cis-Δ9-hexadecenoyl-[acp] + NADPH <=> NADP(+) + a palmitoleoyl-[acp] in the intracellular. MNXR20971_i (EC 1.3.1.10), no gene assigned.
- H2O + a palmitoleoyl-[acp] <=> H(+) + holo-[acyl-carrier protein] + palmitoleate in the intracellular. MNXR37888_i (EC 3.1.2.14), no gene assigned.
- H(+) + 5'-S-methyl-5'-thioadenosine + VAI-2 + holo-[acyl-carrier protein] <=> S-adenosyl-L-methionine + an octanoyl-[acp] in the intracellular. MNXR62130_i (EC 2.3.1.184), no gene assigned.
- H(+) + NADH(2-) + a trans oct-2-enoyl-[acp] <=> an octanoyl-[acp] + NAD(+) in the intracellular. MNXR23950_i (EC 1.3.1.9), no gene assigned.
- H(+) + NADH(2-) + a trans tetradec-2-enoyl-[acp] <=> a myristoyl-[acp] + NAD(+) in the intracellular. MNXR23953_i (EC 1.3.1.9), no gene assigned.
- holo-[acyl-carrier protein] + Kdo2-lipid A(6-) <=> (KDO)2-(lauroyl)-lipid IVA + a myristoyl-[acp] in the intracellular. MNXR37201_i (EC 2.3.1.-), encoded by MetaCyc_GHZT_3594_MONOMER.
- (KDO)2-(palmitoleoyl-myristoyl)-lipid A + holo-[acyl-carrier protein] <=> a myristoyl-[acp] + (KDO)2-(palmitoleoyl)-lipid IVA in the intracellular. MNXR37202_i (EC 2.3.1.-), no gene assigned.
- (KDO)2-(palmitoleoyl)-lipid IVA + holo-[acyl-carrier protein] <=> a palmitoleoyl-[acp] + (KDO)2-lipid IVA in the intracellular. MNXR37224_i (EC 2.3.1.-), no gene assigned.
- a 3-oxo-cis-vaccenoyl-[acp] + CO(2) + holo-[acyl-carrier protein] <=> a palmitoleoyl-[acp] + a malonyl-[acp] in the intracellular. MNXR36778_i (EC 2.3.1.179), no gene assigned.
- a 3-oxo-petroslinoyl-[acp] + CO(2) + holo-[acyl-carrier protein] <=> a Δ4-hexadecenoyl-[acp] + a malonyl-[acp] in the intracellular. MNXR37790_i, no gene assigned.
- H(+) + NADH(2-) + a trans dodec-2-enoyl-[acp] <=> a dodecanoyl-[acp] + NAD(+) in the intracellular. MNXR23952_i (EC 1.3.1.9), no gene assigned.
- H(+) + NADH(2-) + a trans-Δ2-decenoyl-[acp] <=> a decanoyl-[acp] + NAD(+) in the intracellular. MNXR23951_i (EC 1.3.1.9), no gene assigned.
- H(+) + NADH(2-) + a trans hex-2-enoyl-[acp] <=> a hexanoyl-[acp] + NAD(+) in the intracellular. MNXR23949_i (EC 1.3.1.9), no gene assigned.
- H2O + octanal + NAD(+) <=> 2 H(+) + NADH(2-) + octanoate in the intracellular. MNXR20704_i (EC 1.2.1.3), encoded by MetaCyc_GHZT_1575_MONOMER or MetaCyc_GHZT_1851_MONOMER or MetaCyc_GHZT_2344_MONOMER or MetaCyc_GHZT_2461_MONOMER or MetaCyc_GHZT_3476_MONOMER.
- NADH(2-) + H2O <=> (6S)-6beta-hydroxy-1,4,5,6-tetrahydronicotinamide adenine dinucleotide in the intracellular. MNXR22348_i, no gene assigned.
- NADH(2-) + H2O <=> (6R)-6beta-hydroxy-1,4,5,6-tetrahydronicotinamide adenine dinucleotide in the intracellular. MNXR22349_i, no gene assigned.
- CoA + 3-methyl-2-oxobutanoate + NAD(+) <=> NADH(2-) + CO(2) + isobutyryl-CoA in the intracellular. 3-methyl-2-oxobutanoate:NAD+ oxidoreductase (CoA-mehtylpropanoylating) (EC 1.2.1.25), encoded by MetaCyc_GHZT_1350_MONOMER.
- precorrin-6B + S-adenosyl-L-methionine <=> precorrin-7: C44H52N4O14 + S-adenosyl-L-homocysteine + CO(2) + 3 H(+) in the intracellular. RXN-13824, encoded by MetaCyc_GHZT_3706_MONOMER.
- S-adenosyl-L-methionine + peptidyl-glutamate <=> a protein-L-glutamate--O5-methyl-ester + S-adenosyl-L-homocysteine in the intracellular. MNXR61903_i (EC 2.1.1.80), encoded by MetaCyc_GHZT_807_MONOMER or MetaCyc_GHZT_2579_MONOMER.
- methanol + peptidyl-glutamate <=> a protein-L-glutamate--O5-methyl-ester + H2O in the intracellular. MNXR62022_i (EC 3.1.1.61), encoded by MetaCyc_GHZT_806_MONOMER or MetaCyc_GHZT_2577_MONOMER.
- S-adenosyl-L-homocysteine + malonyl-CoA methyl ester <=> S-adenosyl-L-methionine + malonyl-CoA in the intracellular. MNXR62389_i (EC 2.1.1.197), no gene assigned.
- 2 H(+) + an epoxyqueuosine34 in tRNA + adenine + L-methionine zwitterion <=> a 7-aminomethyl-7-deazaguanosine34 in tRNA + S-adenosyl-L-methionine in the intracellular. MNXR24120_i (EC 2.4.99.17), encoded by MetaCyc_GHZT_3391_MONOMER.
- 7-ammoniomethyl-7-deazaguanine + a guanine34 in tRNA <=> a 7-aminomethyl-7-deazaguanosine34 in tRNA + guanine in the intracellular. MNXR63854_i (EC 2.4.2.29), encoded by MetaCyc_GHZT_3392_MONOMER.
- H(+) + queuine + a guanine34 in tRNA <=> guanine + queuosine at position 34 of a tRNA in the intracellular. MNXR62085_i (EC 2.4.2.29), encoded by MetaCyc_GHZT_3392_MONOMER.
- an epoxyqueuosine34 in tRNA <=> queuosine at position 34 of a tRNA in the intracellular. MNXR49556_i, encoded by MetaCyc_GHZT_529_MONOMER.
- H(+) + S-adenosyl-L-homocysteine + menaquinol-8 <=> S-adenosyl-L-methionine + 2-demethylmenaquinol-8 in the intracellular. MNXR710_i (EC 2.1.1.163), encoded by MetaCyc_GHZT_3591_MONOMER.
- 2 H(+) + precorrin-4(8-) + S-adenosyl-L-homocysteine <=> S-adenosyl-L-methionine + precorrin-3B in the intracellular. MNXR36765_i (EC 2.1.1.131), encoded by MetaCyc_GHZT_3708_MONOMER.
- precorrin-7: C44H52N4O14 + S-adenosyl-L-methionine <=> precorrin-8X(7-) + S-adenosyl-L-homocysteine + 2 H(+) in the intracellular. RXN-13826, encoded by MetaCyc_GHZT_3706_MONOMER.
- S-adenosyl-L-homocysteine + a methylated ribosomal protein L11 <=> S-adenosyl-L-methionine + a non-methylated ribosomal protein L11 in the intracellular. MNXR24277_i, encoded by MetaCyc_GHZT_3115_MONOMER.
- 2 H(+) + S-adenosyl-L-methionine + cobalt-precorrin-7 <=> CO(2) + S-adenosyl-L-homocysteine + cobalt-precorrin-8x in the intracellular. MNXR9219_i (EC 2.1.1.196), encoded by MetaCyc_GHZT_3706_MONOMER.
- cobalt-precorrin-8x <=> cobyrinate in the intracellular. MNXR37818_i, encoded by MetaCyc_GHZT_3710_MONOMER.
- H(+) + S-adenosyl-L-homocysteine + cobalt-precorrin-7 <=> S-adenosyl-L-methionine + cobalt-precorrin-6B in the intracellular. MNXR17541_i (EC 2.1.1.-), encoded by MetaCyc_GHZT_3706_MONOMER.
- H(+) + cobalt-precorrin-6A + NADPH <=> cobalt-precorrin-6B + NADP(+) in the intracellular. MNXR1262_i, no gene assigned.
- glycolaldehyde + H(+) + NADPH <=> ethylene glycol + NADP(+) in the intracellular. RXN-14023, encoded by MetaCyc_GHZT_1575_MONOMER or MetaCyc_GHZT_1851_MONOMER or MetaCyc_GHZT_2344_MONOMER or MetaCyc_GHZT_2461_MONOMER or MetaCyc_GHZT_3476_MONOMER.
- H(+) + NADPH + 3-oxo-eicosatrienoyl-CoA <=> NADP(+) + 3-hydroxy-eicosatrienoyl-CoA in the intracellular. MNXR62733_i (EC 1.1.1.100), encoded by MetaCyc_GHZT_950_MONOMER.
- H(+) + H(+) + apo-4'-lycopenoate + NADPH <=> apo-4'-lycopenal + H2O + NADP(+) in the intracellular. MNXR62516_i (EC 1.2.1.-), encoded by MetaCyc_GHZT_1575_MONOMER or MetaCyc_GHZT_1851_MONOMER or MetaCyc_GHZT_2344_MONOMER or MetaCyc_GHZT_2461_MONOMER or MetaCyc_GHZT_3476_MONOMER.
- H(+) + NADPH + 3-oxo-docosapentaenoyl-CoA <=> NADP(+) + 3-hydroxy-docosapentaenoyl-CoA in the intracellular. MNXR62989_i (EC 1.1.1.100), encoded by MetaCyc_GHZT_950_MONOMER.
- H(+) + 2 Farnesyl diphosphate + NADPH <=> 2 diphosphate(3-) + squalene + NADP(+) in the intracellular. squalene synthase (EC 2.5.1.21), encoded by MetaCyc_GHZT_695_MONOMER or MetaCyc_GHZT_3062_MONOMER.
- H(+) + oxalatosuccinate(3-) + NADPH <=> D-threo-isocitrate(3-) + NADP(+) in the intracellular. MNXR5632_i (EC 1.1.1.-, 1.1.1.42), encoded by MetaCyc_GHZT_2016_MONOMER.
- H2O + cis-aconitate(3-) <=> D-threo-isocitrate(3-) in the intracellular. MNXR444_i (EC 4.2.1.3), no gene assigned.
- citrate <=> D-threo-isocitrate(3-) in the intracellular. RXN-14047, encoded by MetaCyc_GHZT_1169_MONOMER or MetaCyc_GHZT_2015_MONOMER.
- D-threo-isocitrate(3-) + NADP(+) <=> CO(2) + 2-oxoglutarate + NADPH in the intracellular. MNXR3069_i (EC 1.1.1.42), encoded by MetaCyc_GHZT_2016_MONOMER.
- 3 H(+) + NH4(+) + 2 reduced ferredoxin + 2-oxoglutarate <=> 2 oxidized ferredoxin + H2O + L-glutamate in the intracellular. L-glutamate:ferredoxin oxidoreductase (deaminating) (EC 1.4.7.1), encoded by MetaCyc_GHZT_1668_MONOMER or MetaCyc_GHZT_1669_MONOMER.
- ATP + an N10-formyl-tetrahydrofolate + L-glutamate <=> ADP + an N10-formyl-tetrahydrofolate + phosphate in the intracellular. MNXR37110_i (EC 6.3.2.17), encoded by MetaCyc_GHZT_917_MONOMER.
- a 5,10-methylene-tetrahydrofolate + ATP + L-glutamate <=> a 5,10-methylene-tetrahydrofolate + ADP + phosphate in the intracellular. MNXR37935_i (EC 6.3.2.17), encoded by MetaCyc_GHZT_917_MONOMER.
- a tetrahydrofolate-glutamate + ATP + L-glutamate <=> a tetrahydrofolate-glutamate + ADP + phosphate in the intracellular. MNXR37108_i (EC 6.3.2.17), encoded by MetaCyc_GHZT_917_MONOMER.
- H(+) + 3-methyl-2-oxobutanoate + an [apo BCAA dehydrogenase E2 protein] N6-lipoyl-L-lysine <=> an [apo BCAA dehydrogenase E2 protein] N6-S-[2-methylpropanoyl]dihydrolipoyl-L-lysine + CO(2) in the intracellular. MNXR61463_i (EC 1.2.4.4), no gene assigned.
- isobutyryl-CoA + an [apo BCAA dehydrogenase E2 protein] N6-dihydrolipoyl-L-lysine <=> an [apo BCAA dehydrogenase E2 protein] N6-S-[2-methylpropanoyl]dihydrolipoyl-L-lysine + CoA in the intracellular. MNXR19382_i (EC 2.3.1.168), no gene assigned.
- CoA + 4-methyl-2-oxopentanoate + NAD(+) <=> NADH(2-) + CO(2) + isovaleryl-CoA in the intracellular. MNXR61624_i (EC 1.2.1.-), encoded by MetaCyc_GHZT_658_MONOMER.
- 2 H(+) + L-2-amino-3-oxobutanoate <=> ammonioacetone + CO(2) in the intracellular. R03758 (EC 1.1.1.103), no gene assigned.
- NADH(2-) + CO(2) + D-ribulose 5-phosphate(2-) <=> 6-phosphonatooxy-D-gluconate + NAD(+) in the intracellular. MNXR22552_i (EC 1.1.1.-), no gene assigned.
- H2O + NAD(+) + a primary alcohol <=> H(+) + NADH(2-) + alkyl hydroperoxide in the intracellular. MNXR62107_i (EC 1.8.1.-), encoded by MetaCyc_GHZT_898_MONOMER.
- [protein]-disulfide + H2O + a primary alcohol <=> alkyl hydroperoxide + 2 peptidyl-cysteine in the intracellular. MNXR61450_i (EC 1.11.1.15), encoded by MetaCyc_GHZT_1160_MONOMER.
- thioredoxin + alkyl hydroperoxide <=> thioredoxin disulfide + H2O + a primary alcohol in the intracellular. MNXR63926_i (EC 1.11.1.15), encoded by MetaCyc_GHZT_1160_MONOMER.
- a primary alcohol + phosphate <=> phosphate monoester (0) + H2O in the intracellular. phosphate-monoester phosphohydrolase (EC 3.1.3.1, 3.1.3.2), encoded by MetaCyc_GHZT_1587_MONOMER.
- thioredoxin <=> thioredoxin disulfide + 2 e(-) in the intracellular. MNXR64198_i, no gene assigned.
- thioredoxin + ribonucleoside diphosphate <=> thioredoxin disulfide + H2O + 2'-deoxyribonucleoside diphosphate in the intracellular. 2'-Deoxyribonucleoside diphosphate:oxidized-thioredoxin 2'-oxidoreductase (EC 1.17.4.1), encoded by MetaCyc_GHZT_1691_MONOMER or MetaCyc_GHZT_2903_MONOMER.
- thioredoxin + a protein-L-methionine-(S)-S-oxide <=> thioredoxin disulfide + H2O + L-methionine zwitterion in the intracellular. MNXR63596_i (EC 1.8.4.11), encoded by MetaCyc_GHZT_2276_MONOMER.
- H2O + a protein with N-terminal methionine <=> L-methionine zwitterion + a peptide in the intracellular. MNXR61744_i (EC 3.4.11.18), encoded by MetaCyc_GHZT_296_MONOMER.
- thioredoxin + a protein-L-methionine-(R)-S-oxide <=> thioredoxin disulfide + H2O + L-methionine zwitterion in the intracellular. MNXR61474_i (EC 1.8.4.12), encoded by MetaCyc_GHZT_2050_MONOMER.
- oligopeptide <=> a peptide in the intracellular. MNXR61783_i (EC 3.4.21.83, 3.4.24.16, 3.4.24.70), encoded by MetaCyc_GHZT_1055_MONOMER.
- H2O + a peptide <=> an L-amino acid + a peptide in the intracellular. MNXR61739_i (EC 3.4.11.1, 3.4.11.14, 3.4.11.16, 3.4.11.9, 3.4.16.5, 3.4.17.1, 3.4.17.18, 3.4.17.19), encoded by MetaCyc_GHZT_886_MONOMER.
- 5-L-glutamyl amino acid + a peptide <=> a (5-L-glutamyl)-L-peptide + an L-amino acid in the intracellular. MNXR61958_i (EC 2.3.2.2), encoded by MetaCyc_GHZT_2460_MONOMER.
- L-ornithinium(1+) + a 2-oxocarboxylate <=> L-glutamic 5-semialdehyde zwitterion + an L-amino acid in the intracellular. L-Ornithine:2-oxo-acid aminotransferase (EC 2.6.1.13), encoded by MetaCyc_GHZT_3130_MONOMER.
- H2O + a peptide with a leader sequence <=> a leader sequence + a peptide in the intracellular. MNXR61786_i (EC 3.4.21.89), encoded by MetaCyc_GHZT_3291_MONOMER.
- H2O + peptidoglycan <=> N-acetylmuramate + a peptide in the intracellular. MNXR61806_i (EC 3.4.24.32, 3.5.1.28), encoded by MetaCyc_GHZT_677_MONOMER or MetaCyc_GHZT_1728_MONOMER or MetaCyc_GHZT_3106_MONOMER.
- protein polypeptide chain <=> a peptide in the intracellular. MNXR61742_i (EC 3.4.11.15, 3.4.11.20, 3.4.11.21, 3.4.11.3, 3.4.11.6, 3.4.18.1, 3.4.21.-, 3.4.21.1, 3.4.21.10, 3.4.21.100, 3.4.21.102, 3.4.21.103, 3.4.21.106, 3.4.21.107, 3.4.21.108, 3.4.21.109, 3.4.21.112, 3.4.21.117, 3.4.21.118, 3.4.21.12, 3.4.21.19, 3.4.21.2, 3.4.21.20, 3.4.21.25, 3.4.21.26, 3.4.21.3, 3.4.21.34, 3.4.21.35, 3.4.21.36, 3.4.21.37, 3.4.21.39, 3.4.21.4, 3.4.21.48, 3.4.21.49, 3.4.21.50, 3.4.21.53, 3.4.21.57, 3.4.21.59, 3.4.21.61, 3.4.21.62, 3.4.21.63, 3.4.21.64, 3.4.21.65, 3.4.21.66, 3.4.21.67, 3.4.21.70, 3.4.21.71, 3.4.21.76, 3.4.21.78, 3.4.21.79, 3.4.21.80, 3.4.21.81, 3.4.21.82, 3.4.21.90, 3.4.21.91, 3.4.21.92, 3.4.21.93, 3.4.21.94, 3.4.21.96, 3.4.21.97, 3.4.21.99, 3.4.22.1, 3.4.22.10, 3.4.22.15, 3.4.22.16, 3.4.22.2, 3.4.22.25, 3.4.22.27, 3.4.22.3, 3.4.22.30, 3.4.22.31, 3.4.22.32, 3.4.22.33, 3.4.22.34, 3.4.22.35, 3.4.22.37, 3.4.22.38, 3.4.22.39, 3.4.22.41, 3.4.22.42, 3.4.22.43, 3.4.22.44, 3.4.22.46, 3.4.22.47, 3.4.22.48, 3.4.22.50, 3.4.22.51, 3.4.22.52, 3.4.22.6, 3.4.22.67, 3.4.22.7, 3.4.22.8, 3.4.23.1, 3.4.23.12, 3.4.23.16, 3.4.23.18, 3.4.23.19, 3.4.23.2, 3.4.23.20, 3.4.23.21, 3.4.23.22, 3.4.23.23, 3.4.23.24, 3.4.23.25, 3.4.23.26, 3.4.23.28, 3.4.23.29, 3.4.23.3, 3.4.23.30, 3.4.23.31, 3.4.23.32, 3.4.23.34, 3.4.23.40, 3.4.23.41, 3.4.23.42, 3.4.23.44, 3.4.23.47, 3.4.23.49, 3.4.23.5, 3.4.24.1, 3.4.24.11, 3.4.24.12, 3.4.24.15, 3.4.24.17, 3.4.24.18, 3.4.24.20, 3.4.24.21, 3.4.24.22, 3.4.24.23, 3.4.24.24, 3.4.24.25, 3.4.24.26, 3.4.24.27, 3.4.24.28, 3.4.24.29, 3.4.24.30, 3.4.24.31, 3.4.24.33, 3.4.24.34, 3.4.24.35, 3.4.24.36, 3.4.24.37, 3.4.24.38, 3.4.24.39, 3.4.24.40, 3.4.24.41, 3.4.24.42, 3.4.24.43, 3.4.24.44, 3.4.24.45, 3.4.24.46, 3.4.24.47, 3.4.24.48, 3.4.24.49, 3.4.24.50, 3.4.24.51, 3.4.24.52, 3.4.24.53, 3.4.24.54, 3.4.24.6, 3.4.24.60, 3.4.24.61, 3.4.24.62, 3.4.24.63, 3.4.24.65, 3.4.24.66, 3.4.24.67, 3.4.24.69, 3.4.24.72, 3.4.24.73, 3.4.24.74, 3.4.24.78, 3.4.24.81, 3.4.24.83, 3.4.24.85, 3.4.25.1, 5.3.4.1), encoded by MetaCyc_GHZT_336_MONOMER or MetaCyc_GHZT_339_MONOMER or MetaCyc_GHZT_2746_MONOMER or MetaCyc_GHZT_1025_MONOMER or MetaCyc_GHZT_2286_MONOMER or MetaCyc_GHZT_2428_MONOMER or MetaCyc_GHZT_360_MONOMER or MetaCyc_GHZT_3143_MONOMER.
- H2O + oligopeptide <=> a peptide + dipeptide in the intracellular. MNXR61756_i (EC 3.4.14.2, 3.4.14.4, 3.4.15.1, 3.4.15.4, 3.4.15.5), encoded by MetaCyc_GHZT_2617_MONOMER.
- H2O + a O-sialoglycoprotein <=> a peptide in the intracellular. MNXR61809_i (EC 3.4.24.57), encoded by MetaCyc_GHZT_2250_MONOMER.
- L-proline + a peptide <=> a L-prolyl peptide + H2O in the intracellular. MNXR61747_i (EC 3.4.11.5), encoded by MetaCyc_GHZT_3174_MONOMER.
- H(+) + NADH(2-) + a trans-octadec-2-enoyl-[acp] <=> a stearoyl-[acp] + NAD(+) in the intracellular. MNXR23934_i (EC 1.3.1.9), no gene assigned.
- H2O + a stearoyl-[acp] <=> H(+) + stearate + holo-[acyl-carrier protein] in the intracellular. MNXR63775_i (EC 3.1.2.14), no gene assigned.
- a (1'-hydroxy-3',5'-dioxo-2'-(3''-oxobutanoyl)cyclohexyl)-3,5-dioxohexanethioate-[PKS-acp] + NADPH <=> a (1',5'-dihydroxy-3'-oxo-2'-(3''-oxobutanoyl)cyclohexyl)-3,5-dioxohexanethioate-[PKS-acp] + NADP(+) in the intracellular. MNXR24381_i (EC 1.3.1.-), encoded by MetaCyc_GHZT_297_MONOMER or MetaCyc_GHZT_1073_MONOMER or MetaCyc_GHZT_2204_MONOMER.
- H(+) + canavaninosuccinate + diphosphate(3-) + AMP <=> O-ureidohomoserine + ATP + L-aspartate(1-) in the intracellular. MNXR20784_i (EC 6.3.4.5), encoded by MetaCyc_GHZT_3249_MONOMER.
- H(+) + succinate(2-) + Iminoaspartate <=> L-aspartate(1-) + fumarate(2-) in the intracellular. MNXR55084_i (EC 1.4.3.-, 1.4.3.16), encoded by MetaCyc_GHZT_264_MONOMER.
- L-canavanine + fumarate(2-) <=> canavaninosuccinate in the intracellular. MNXR22505_i (EC 4.3.2.1), encoded by MetaCyc_GHZT_2447_MONOMER.
- succinate(2-) + a menaquinone <=> a menaquinol + fumarate(2-) in the intracellular. MNXR52112_i (EC 1.3.5.4), encoded by MetaCyc_GHZT_3048_MONOMER or MetaCyc_GHZT_3050_MONOMER or MetaCyc_GHZT_3051_MONOMER or MetaCyc_GHZT_3590_MONOMER.
- 2 H(+) + nitrite + H2O + a menaquinone <=> 2 H(+) + nitrate + a menaquinol in the intracellular. MNXR52426_i (EC 1.7.5.1), encoded by MetaCyc_GHZT_599_MONOMER.
- 2 H(+) + H2 + a menaquinone <=> 2 H(+) + a menaquinol in the intracellular. MNXR63898_i (EC 1.12.99.6), encoded by MetaCyc_GHZT_979_MONOMER or MetaCyc_GHZT_996_MONOMER or MetaCyc_GHZT_978_MONOMER.
- protoporphyrinogen(2-) + 3 a menaquinone <=> 3 a menaquinol + Protoporphyrin in the intracellular. MNXR63934_i (EC 1.3.5.3), no gene assigned.
- a menaquinol + oxaloacetate <=> a menaquinone + (S)-malate in the intracellular. MNXR52452_i (EC 1.1.5.4), no gene assigned.
- nitrite + ferricytochrome <=> nitrate + ferrocytochrome in the intracellular. MNXR62049_i (EC 1.9.6.1), encoded by MetaCyc_GHZT_599_MONOMER.
- Dimethylallyl diphosphate + polynucleotide <=> diphosphate(3-) + a tRNA containing N6-dimethylallyladenosine in the intracellular. MNXR63935_i (EC 2.5.1.75), encoded by MetaCyc_GHZT_2318_MONOMER.
- ATP + a glutamine synthase <=> diphosphate(3-) + adenylyl-glutamine synthase in the intracellular. MNXR20434_i (EC 2.7.7.42), encoded by MetaCyc_GHZT_3146_MONOMER.
- ATP + messenger RNA <=> diphosphate(3-) + messenger RNA in the intracellular. MNXR62071_i (EC 2.7.7.19), encoded by MetaCyc_GHZT_3738_MONOMER.
- diphosphate(3-) + AMP + 3-[(3aS,4S,7aS)-7a-methyl-1,5-dioxo-octahydro-1H-inden-4-yl]propanoyl-CoA <=> CoA + ATP + 9,17-dioxo-1,2,3,4,10,19-hexanorandrostan-5-oate in the intracellular. MNXR22341_i (EC 6.2.1.3), no gene assigned.
- a biotinylated [BCCP monomer] + diphosphate(3-) + AMP <=> a [biotin-carboxyl-carrier protein monomer] + ATP + biotin in the intracellular. MNXR20176_i (EC 6.3.4.15), encoded by MetaCyc_GHZT_3697_MONOMER.
- diphosphate(3-) + AMP + 3,24-dioxocholest-4-en-26-oyl-CoA <=> CoA + ATP + 3,24-dioxo-cholest-4-en-26-oate in the intracellular. MNXR22359_i (EC 6.2.1.-), no gene assigned.
- diphosphate(3-) + AMP + MONOMER0-4166 + phosphate <=> carbamoyl phosphate(2-) + EG10487-MONOMER + ATP in the intracellular. MNXR24304_i (EC 2.1.3.-), encoded by MetaCyc_GHZT_997_MONOMER.
- diphosphate(3-) + AMP + octanoyl-CoA(4-) <=> CoA + ATP + octanoate in the intracellular. MNXR2041_i (EC 6.2.1.2, 6.2.1.3), no gene assigned.
- 2 H(+) + diphosphate(3-) + AMP + a [tRNAIle2]-2-lysidine34 <=> a [tRNAIle2]-cytidine34 + ATP + L-lysinium(1+) in the intracellular. MNXR63196_i (EC 6.3.4.19), encoded by MetaCyc_GHZT_3342_MONOMER.
- H(+) + diphosphate(3-) + N-acetylmuramoyl-L-alanyl-D-isoglutaminyl-N-(β-D-asparaginyl)-L-lysyl-D-alanyl-D-alanine-diphosphoundecaprenyl-N-acetylglucosamine + AMP <=> N-acetylmuramoyl-L-alanyl-D-isoglutaminyl-N-(β-D-asparatyl)-L-lysyl-D-alanyl-D-alanine-diphosphoundecaprenyl-N-acetylglucosamine + NH4(+) + ATP in the intracellular. MNXR21397_i (EC 6.3.1.-), encoded by MetaCyc_GHZT_3151_MONOMER.
- alpha-aminobutyric acid + H2O <=> 2-oxobutanoate + NH4(+) + 2 H(+) in the intracellular. RXN-14033, encoded by MetaCyc_GHZT_3191_MONOMER.
- 4 H(+) + H2O + 4 porphobilinogen(1-) <=> 4 H(+) + 4 NH4(+) + hydroxymethylbilane in the intracellular. MNXR37222_i (EC 2.5.1.61), encoded by MetaCyc_GHZT_2249_MONOMER.
- H2O + uroporphyrinogen III(8-) <=> hydroxymethylbilane in the intracellular. MNXR32575_i (EC 4.2.1.75), encoded by MetaCyc_GHZT_2248_MONOMER.
- H(+) + NH4(+) <=> NH4(+) in the intracellular. MNXR24226_i, no gene assigned.
- H(+) + 2 phosphate <=> diphosphate(3-) + H2O in the intracellular. diphosphate phosphohydrolase (EC 3.6.1.1), encoded by MetaCyc_GHZT_684_MONOMER or MetaCyc_GHZT_2089_MONOMER.
- diphosphate(3-) + RNA <=> RNA + ribonucleoside triphosphate in the intracellular. MNXR14612_i (EC 2.7.7.48, 2.7.7.6), encoded by MetaCyc_GHZT_2688_MONOMER or MetaCyc_GHZT_2689_MONOMER or MetaCyc_GHZT_3046_MONOMER.
- RNA + H2O <=> a 3' phosphooligonucleotide + nucleoside 3'-phosphate in the intracellular. MNXR61660_i (EC 3.1.27.1, 3.1.27.5), encoded by MetaCyc_GHZT_669_MONOMER.
- RNA + ribonucleoside diphosphate <=> RNA + phosphate in the intracellular. MNXR17217_i (EC 2.7.7.56, 2.7.7.8), encoded by MetaCyc_GHZT_619_MONOMER or MetaCyc_GHZT_70_MONOMER.
- H(+) + ATP + ribonucleoside diphosphate <=> ribonucleoside triphosphate + ADP in the intracellular. ATP:nucleoside-diphosphate phosphotransferase (EC 2.7.4.6), encoded by MetaCyc_GHZT_862_MONOMER.
- 2 H(+) + S-adenosyl-L-homocysteine + cobalt-precorrin-6A <=> S-adenosyl-L-methionine + cobalt-precorrin-5B in the intracellular. MNXR9218_i (EC 2.1.1.195), no gene assigned.
- H2O + cobalt-precorrin-5A <=> H(+) + cobalt-precorrin-5B + acetaldehyde in the intracellular. MNXR9226_i (EC 3.7.1.12), no gene assigned.
- 2 H2O + acetaldehyde <=> hydrogen peroxide + ethanol in the intracellular. MNXR1047_i (EC 1.11.1.6), encoded by MetaCyc_GHZT_123_MONOMER or MetaCyc_GHZT_300_MONOMER.
- ethanol + phosphate <=> ethyl phosphate(2-) + H2O in the intracellular. MNXR23435_i (EC 3.1.3.1), encoded by MetaCyc_GHZT_1587_MONOMER.
- H(+) + S-adenosyl-L-homocysteine + cobalt-precorrin-3 <=> S-adenosyl-L-methionine + cobalt-precorrin-2 in the intracellular. MNXR37815_i (EC 2.1.1.151), encoded by MetaCyc_GHZT_3709_MONOMER.
- 4 H(+) + cobalt-precorrin-2 <=> precorrin-2(7-) + Co(2+) in the intracellular. MNXR63613_i (EC 4.99.1.3), no gene assigned.
- H(+) + S-adenosyl-L-homocysteine + tylosin <=> macrocin + S-adenosyl-L-methionine in the intracellular. MNXR20521_i (EC 2.1.1.101), encoded by MetaCyc_GHZT_866_MONOMER.
- H(+) + S-adenosyl-L-homocysteine + N1-methylguanine9 in tRNA <=> guanine9 in tRNA + S-adenosyl-L-methionine in the intracellular. MNXR57541_i (EC 2.1.1.221), encoded by MetaCyc_GHZT_2954_MONOMER.
- H(+) + S-adenosyl-L-homocysteine + N1-methylguanine37 in tRNA <=> guanine37 in tRNA + S-adenosyl-L-methionine in the intracellular. MNXR57540_i (EC 2.1.1.228), encoded by MetaCyc_GHZT_2954_MONOMER.
- H(+) + isobutyryl-CoA + FAD <=> H(+) + FADH2 + methylacrylyl-CoA in the intracellular. MNXR62024_i (EC 1.3.8.-), encoded by MetaCyc_GHZT_3455_MONOMER.
- H2O + methylacrylyl-CoA <=> 3-hydroxy-2-methylpropanoyl-CoA(4-) in the intracellular. MNXR62029_i (EC 4.2.1.17), encoded by MetaCyc_GHZT_2004_MONOMER or MetaCyc_GHZT_2269_MONOMER or MetaCyc_GHZT_2301_MONOMER or MetaCyc_GHZT_3113_MONOMER or MetaCyc_GHZT_3373_MONOMER or MetaCyc_GHZT_3459_MONOMER or MetaCyc_GHZT_3461_MONOMER or MetaCyc_GHZT_3653_MONOMER.
- H(+) + CoA + 3-hydroxy-2-isobutyrate <=> 3-hydroxy-2-methylpropanoyl-CoA(4-) + H2O in the intracellular. 3-Hydroxy-2-methylpropanoyl-CoA hydrolase (EC 3.1.2.4), encoded by MetaCyc_GHZT_3459_MONOMER.
- 3 H(+) + acetyl-CoA(4-) + 3-hydroxyadipyl-CoA <=> CoA + 2-[(1R,6S)-1,6-dihydroxycyclohexa-2,4-dien-1-yl]acetyl-coA + 2 H2O in the intracellular. MNXR55229_i, encoded by MetaCyc_GHZT_2004_MONOMER or MetaCyc_GHZT_2269_MONOMER or MetaCyc_GHZT_2301_MONOMER or MetaCyc_GHZT_3113_MONOMER or MetaCyc_GHZT_3373_MONOMER or MetaCyc_GHZT_3459_MONOMER or MetaCyc_GHZT_3461_MONOMER or MetaCyc_GHZT_3653_MONOMER.
- CoA + 4-methyl-3-oxoadipyl-CoA <=> acetyl-CoA(4-) + methylsuccinyl-CoA in the intracellular. MNXR20834_i (EC 2.3.1.174), encoded by MetaCyc_GHZT_45_MONOMER.
- CoA + 3-oxo-5,6-dehydrosuberyl-CoA <=> acetyl-CoA(4-) + 2,3-dehydroadipyl-CoA in the intracellular. MNXR63950_i (EC 2.3.1.16, 2.3.1.n11), encoded by MetaCyc_GHZT_45_MONOMER.
- H2O + 2,3-dehydroadipyl-CoA <=> 3-hydroxyadipyl-CoA in the intracellular. MNXR63951_i (EC 4.2.1.17), encoded by MetaCyc_GHZT_2004_MONOMER or MetaCyc_GHZT_2269_MONOMER or MetaCyc_GHZT_2301_MONOMER or MetaCyc_GHZT_3113_MONOMER or MetaCyc_GHZT_3373_MONOMER or MetaCyc_GHZT_3459_MONOMER or MetaCyc_GHZT_3461_MONOMER or MetaCyc_GHZT_3653_MONOMER.
- CoA + a ribosomal protein-N-acetyl-L-alanine <=> acetyl-CoA(4-) + a ribosomal protein-L-alanine in the intracellular. MNXR19372_i (EC 2.3.1.128), encoded by MetaCyc_GHZT_1768_MONOMER.
- H(+) + CoA + itaconate(2-) + GTP <=> itaconyl-CoA(5-) + GDP(2-) + phosphate in the intracellular. Itaconate:CoA ligase (GDP-forming) (EC 6.2.1.4), encoded by MetaCyc_GHZT_656_MONOMER.
- H(+) + a dolichyl phosphate + GDP-alpha-D-mannose <=> GDP(2-) + a dolichyl β-D-mannosyl phosphate in the intracellular. MNXR61591_i (EC 2.4.1.83), encoded by MetaCyc_GHZT_2765_MONOMER.
- H2O + dGDP + an oxidized NrdH glutaredoxin-like protein <=> GDP(2-) + a reduced NrdH glutaredoxin-like protein in the intracellular. MNXR63988_i (EC 1.17.4.-), no gene assigned.
- H2O + dADP + an oxidized NrdH glutaredoxin-like protein <=> ADP + a reduced NrdH glutaredoxin-like protein in the intracellular. MNXR63987_i (EC 1.17.4.-), no gene assigned.
- CDP + an oxidized NrdH glutaredoxin-like protein <=> H2O + dCDP + a reduced NrdH glutaredoxin-like protein in the intracellular. MNXR62119_i (EC 1.17.4.-), no gene assigned.
- UDP + a reduced NrdH glutaredoxin-like protein <=> H2O + dUDP + an oxidized NrdH glutaredoxin-like protein in the intracellular. MNXR63986_i (EC 1.17.4.-), no gene assigned.
- H(+) + guanosine 3',5'-bis(diphosphate) + AMP <=> ATP + GDP(2-) in the intracellular. MNXR55552_i (EC 2.7.6.5), encoded by MetaCyc_GHZT_2306_MONOMER.
- H(+) + 6-(2-azaniumyl-2-carboxylatoethyl)-7,8-dioxo-1,2,3,4,7,8-hexahydroquinoline-2,4-dicarboxylate + 3 dioxygen <=> 4,5-dioxo-4,5-dihydro-1H-pyrrolo[2,3-f]quinoline-2,7,9-tricarboxylate + 2 H2O + 2 hydrogen peroxide in the intracellular. MNXR19275_i (EC 1.3.3.11), encoded by MetaCyc_GHZT_693_MONOMER.
- H2O + octan-1-ol + an oxidized rubredoxin <=> dioxygen + octane + a reduced rubredoxin in the intracellular. Octane,reduced-rubredoxin:oxygen 1-oxidoreductase (EC 1.14.15.3), encoded by MetaCyc_GHZT_1325_MONOMER.
- 2-cis,4-trans-xanthoxin + (3S,5R,6S)-5,6-epoxy-3-hydroxy-5,6-dihydro-12'-apo-β-caroten-12'-al <=> 9-cis-violaxanthin + dioxygen in the intracellular. MNXR33959_i (EC 1.13.11.51), encoded by MetaCyc_GHZT_2946_MONOMER.
- dioxygen + 9-cis-epoxycarotenoid <=> 2-cis,4-trans-xanthoxin + 12'-apo-carotenal in the intracellular. 9-cis-epoxycarotenoid 11,12-dioxygenase (EC 1.13.11.51), encoded by MetaCyc_GHZT_2946_MONOMER.
- 2 Fe(2+) + 2 dioxygen <=> 2 Fe(3+) + 2 superoxide in the intracellular. MNXR22215_i, no gene assigned.
- H(+) + Fe(2+) + hydrogen peroxide <=> Fe(3+) + H2O + hydroxyl in the intracellular. MNXR62621_i, no gene assigned.
- H(+) + 8-oxo-dGTP <=> dGTP(3-) + hydroxyl in the intracellular. MNXR62372_i, no gene assigned.
- H(+) + 8-oxo-GTP <=> GTP + hydroxyl in the intracellular. MNXR62371_i, no gene assigned.
- H(+) + 2-iminoacetate + hydrogen peroxide <=> glycine + dioxygen in the intracellular. MNXR22261_i (EC 1.4.3.19), no gene assigned.
- H2O + 4-hydroxy-2-nonenal-[Cys-Gly] conjugate <=> glycine + 4-hydroxy-2-nonenal-[L-Cys] conjugate in the intracellular. MNXR63160_i (EC 3.4.11.2), encoded by MetaCyc_GHZT_968_MONOMER.
- S-alkyl-L-cysteine + glycine <=> a [Cys-Gly]-S-conjugate + H2O in the intracellular. MNXR36124_i (EC 3.4.11.2), encoded by MetaCyc_GHZT_968_MONOMER.
- 1-ammonio-1-deoxy-scyllo-inositol + 2-oxoglutaramate <=> L-glutamine zwitterion + 2D-2,3,5/4,6-pentahydroxycyclohexanone in the intracellular. MNXR36807_i (EC 2.6.1.50), encoded by MetaCyc_GHZT_422_MONOMER.
- pyruvate + 2-Hydroxyethyl-ThPP <=> H(+) + 2-acetyllactate + Thiamine diphosphate in the intracellular. 2-Acetolactate pyruvate-lyase (carboxylating) (EC 2.2.1.6), encoded by Rvan_0062 or Rvan_2282 or Rvan_2283 or Rvan_2642.